Lactobacillus paracasei subsp. paracasei Lpp70 (Tjmoutinho/Lactobacillus): Purine metabolism
Organism: Lacticaseibacillus paracasei subsp. paracasei Lpp70
49 reactions and 37 genes.
The model file names no subsystems; reactions are grouped by the subsystem or pathway that their identifiers have in BiGG, VMH, KEGG or MetaCyc, so a group may be only a fragment of its pathway.

1. ATP phosphohydrolase (protein-secreting), EC 3.6.1.15, 3.6.1.3, 3.6.1.5
   H2O + ATP → ADP + Phosphate + H+  (cytosol)
   Genes: 1256198_._3_._peg_._1216 or 1256198_._3_._peg_._2074

2. guanosine-3',5'-bis(diphosphate) 3'-diphosphohydrolase, EC 3.1.7.2
   H2O + Guanosine 3',5'-bis(diphosphate) → PPi + GDP  (cytosol)
   Genes: 1256198_._3_._peg_._2254

3. ATP:AMP phosphotransferase, EC 2.7.4.3
   ATP + AMP + H+ ⇌ 2 ADP  (cytosol)
   Genes: 1256198_._3_._peg_._670

4. ATP:deoxyguanosine 5'-phosphotransferase, EC 2.7.1.113
   ATP + Deoxyguanosine ⇌ ADP + H+ + dGMP  (cytosol)
   Genes: (1256198_._3_._peg_._2148 and 1256198_._3_._peg_._2148) or 1256198_._3_._peg_._2148

5. ATP:(d)GMP phosphotransferase, EC 2.7.4.12, 2.7.4.8
   ATP + H+ + dGMP ⇌ ADP + dGDP  (cytosol)
   Genes: 1256198_._3_._peg_._2753 or 1256198_._3_._peg_._2753

6. ATP:dGDP phosphotransferase, EC 2.7.4.6
   ATP + dGDP ⇌ ADP + dGTP  (cytosol)
   Genes: 1256198_._3_._peg_._968

7. 5-phosphoribosylamine:diphosphate phospho-alpha-D-ribosyltransferase (glutamate-amidating), EC 2.4.2.14
   H2O + L-Glutamine + PRPP → PPi + L-Glutamate + H+ + 5-Phosphoribosylamine  (cytosol)
   Genes: 1256198_._3_._peg_._913 or 1256198_._3_._peg_._334

8. 5-Phospho-D-ribosylamine:glycine ligase (ADP-forming), EC 6.3.4.13
   ATP + Glycine + 5-Phosphoribosylamine → ADP + Phosphate + H+ + GAR  (cytosol)
   Genes: 1256198_._3_._peg_._917

9. 10-Formyltetrahydrofolate:5'-phosphoribosylglycinamide formyltransferase, EC 2.1.2.2
   10-Formyltetrahydrofolate + GAR ⇌ H+ + Tetrahydrofolate + N-Formyl-GAR  (cytosol)
   Genes: 1256198_._3_._peg_._915 or 1256198_._3_._peg_._915

10. 10-Formyltetrahydrofolate:5'-phosphoribosyl-5-amino-4-imidazolecarboxamide formyltransferase, EC 2.1.2.3
   10-Formyltetrahydrofolate + AICAR ⇌ Tetrahydrofolate + FAICAR  (cytosol)
   Genes: 1256198_._3_._peg_._916 and 1256198_._3_._peg_._916

11. IMP 1,2-hydrolase (decyclizing), EC 2.1.2.3, 3.5.4.10
   H2O + IMP ⇌ FAICAR  (cytosol)
   Genes: 1256198_._3_._peg_._916 and 1256198_._3_._peg_._916

12. 5'-Phosphoribosylformylglycinamide:L-glutamine amido-ligase (ADP-forming), EC 6.3.5.3
   H2O + ATP + L-Glutamine + N-Formyl-GAR → ADP + Phosphate + L-Glutamate + H+ + 5'-Phosphoribosylformylglycinamidine  (cytosol)
   Genes: 1256198_._3_._peg_._1477 and 1256198_._3_._peg_._1478 and 1256198_._3_._peg_._1479

13. 2-(Formamido)-N1-(5-phosphoribosyl)acetamidine cyclo-ligase (ADP-forming), EC 6.3.3.1
   ATP + 5'-Phosphoribosylformylglycinamidine ⇌ ADP + Phosphate + H+ + AIR  (cytosol)
   Genes: 1256198_._3_._peg_._914 or 1256198_._3_._peg_._914

14. ATP:GDP phosphotransferase, EC 2.7.4.6
   ATP + GDP ⇌ ADP + GTP  (cytosol)
   Genes: 1256198_._3_._peg_._968

15. guanosine:phosphate alpha-D-ribosyltransferase, EC 2.4.2.1, 2.4.2.15
   Phosphate + Guanosine ⇌ Guanine + Ribose 1-phosphate  (cytosol)
   Genes: 1256198_._3_._peg_._1761

16. GMP:diphosphate 5-phospho-alpha-D-ribosyltransferase, EC 2.4.2.22, 2.4.2.7, 2.4.2.8
   PRPP + Guanine → PPi + H+ + GMP  (cytosol)
   Genes: 1256198_._3_._peg_._220

17. inosine-5'-phosphate:NADP+ oxidoreductase (aminating), EC 1.6.6.8, 1.7.1.7
   NADPH + 2 H+ + GMP → NADP + NH3 + IMP  (cytosol)
   Genes: 1256198_._3_._peg_._2394

18. IMP:L-aspartate ligase (GDP-forming), EC 6.3.4.4
   GTP + L-Aspartate + IMP → Phosphate + GDP + 2 H+ + Adenylosuccinate  (cytosol)
   Genes: 1256198_._3_._peg_._708

19. N6-(1,2-dicarboxyethyl)AMP AMP-lyase (fumarate-forming), EC 4.3.2.2
   Adenylosuccinate ⇌ AMP + Fumarate  (cytosol)
   Genes: 1256198_._3_._peg_._1662 or 1256198_._3_._peg_._1662

20. 1-(5'-Phosphoribosyl)-5-amino-4-(N-succinocarboxamide)-imidazole AMP-lyase, EC 4.3.2.2
   SAICAR ⇌ H+ + Fumarate + AICAR  (cytosol)
   Genes: 1256198_._3_._peg_._1662 or 1256198_._3_._peg_._1662

21. IMP:NAD+ oxidoreductase, EC 1.1.1.205
   H2O + NAD + IMP ⇌ NADH + H+ + XMP  (cytosol)
   Genes: 1256198_._3_._peg_._133

22. ATP:GMP phosphotransferase, EC 2.7.4.8
   ATP + H+ + GMP ⇌ ADP + GDP  (cytosol)
   Genes: 1256198_._3_._peg_._2753 or 1256198_._3_._peg_._2753

23. Deoxyguanosine:orthophosphate ribosyltransferase, EC 2.4.2.1, 2.4.2.4
   Phosphate + Deoxyguanosine ⇌ Guanine + deoxyribose-1-phosphate  (cytosol)
   Genes: 1256198_._3_._peg_._1761

24. Guanine aminohydrolase, EC 3.5.4.3
   H2O + H+ + Guanine → NH3 + XAN  (cytosol)
   Genes: 1256198_._3_._peg_._1814 or 1256198_._3_._peg_._2040

25. XMP:pyrophosphate phosphoribosyltransferase, EC 2.4.2.22, 2.4.2.8
   PRPP + XAN → PPi + H+ + XMP  (cytosol)
   Genes: 1256198_._3_._peg_._220 or 1256198_._3_._peg_._1659

26. Xanthosine:orthophosphate ribosyltransferase, EC 2.4.2.-, 2.4.2.1
   Phosphate + Xanthosine ⇌ XAN + Ribose 1-phosphate  (cytosol)
   Genes: 1256198_._3_._peg_._1761

27. inosine:phosphate alpha-D-ribosyltransferase, EC 2.4.2.1, 2.4.2.15
   Phosphate + Inosine ⇌ HYXN + Ribose 1-phosphate  (cytosol)
   Genes: 1256198_._3_._peg_._1761

28. IMP:diphosphate phospho-D-ribosyltransferase, EC 2.4.2.8
   PRPP + HYXN → PPi + H+ + IMP  (cytosol)
   Genes: 1256198_._3_._peg_._220

29. Deoxyinosine:orthophosphate ribosyltransferase, EC 2.4.2.1, 2.4.2.4
   Phosphate + Deoxyinosine ⇌ HYXN + deoxyribose-1-phosphate  (cytosol)
   Genes: 1256198_._3_._peg_._1761

30. Deoxyadenosine:orthophosphate ribosyltransferase, EC 2.4.2.1
   Phosphate + Deoxyadenosine ⇌ Adenine + deoxyribose-1-phosphate  (cytosol)
   Genes: 1256198_._3_._peg_._1761

31. Adenosine:phosphate alpha-D-ribosyltransferase, EC 2.4.2.1
   Phosphate + Adenosine ⇌ Adenine + Ribose 1-phosphate  (cytosol)
   Genes: 1256198_._3_._peg_._1761

32. urate-3-ribonucleoside:phosphate D-ribosyltransferase, EC 2.4.2.16
   Phosphate + Urate-3-ribonucleoside ⇌ Urate + Ribose 1-phosphate  (cytosol)
   Genes: 1256198_._3_._peg_._2202

33. 1-(5-Phosphoribosyl)-5-amino-4-carboxyimidazole:L-aspartate ligase (ADP-forming), EC 6.3.2.6
   ATP + L-Aspartate + 5'-Phosphoribosyl-4-carboxy-5-aminoimidazole → ADP + Phosphate + H+ + SAICAR  (cytosol)
   Genes: 1256198_._3_._peg_._1480 or 1256198_._3_._peg_._914

34. ATP:IDP phosphotransferase, EC 2.7.4.6
   ATP + IDP ⇌ ADP + ITP  (cytosol)
   Genes: 1256198_._3_._peg_._968

35. ADPribose ribophosphohydrolase, EC 3.6.1.-, 3.6.1.13, 3.6.1.21
   H2O + ADPribose → AMP + 2 H+ + ribose-5-phosphate  (cytosol)
   Genes: 1256198_._3_._peg_._1919 or 1256198_._3_._peg_._2136

36. ATP:deoxyadenosine 5'-phosphotransferase, EC 2.7.1.76
   ATP + Deoxyadenosine ⇌ ADP + H+ + dAMP  (cytosol)
   Genes: 1256198_._3_._peg_._2148 and 1256198_._3_._peg_._2148

37. ATP:dAMP phosphotransferase, EC 2.7.4.11, 2.7.4.3
   ATP + H+ + dAMP ⇌ ADP + dADP  (cytosol)
   Genes: 1256198_._3_._peg_._670

38. ATP:dADP phosphotransferase, EC 2.7.4.6
   ATP + dADP ⇌ ADP + dATP  (cytosol)
   Genes: 1256198_._3_._peg_._968

39. 2'-Deoxyadenosine 5'-diphosphate:oxidized-thioredoxin 2'-oxidoreductase, EC 1.17.4.1
   ADP + trdrd → H2O + dADP + trdox  (cytosol)
   Genes: 1256198_._3_._peg_._848 and 1256198_._3_._peg_._849 and 1256198_._3_._peg_._977

40. ATP:GTP 3'-diphosphotransferase, EC 2.7.6.5
   ATP + GTP ⇌ AMP + 2 H+ + Guanosine 5'-triphosphate,3'-diphosphate  (cytosol)
   Genes: 1256198_._3_._peg_._2254 or 1256198_._3_._peg_._1039

41. ATP diphosphate-lyase (cyclizing; 3',5'-cyclic-AMP-forming), EC 4.6.1.1
   ATP → PPi + H+ + cAMP  (cytosol)
   Genes: 1256198_._3_._peg_._1038 or 1256198_._3_._peg_._1038

42. 2',3'-Cyclic AMP 3'-nucleotidohydrolase, EC 3.1.4.16
   H2O + 2',3'-Cyclic AMP → H+ + 3'-AMP  (cytosol)
   Genes: 1256198_._3_._peg_._2093

43. 2',3'-Cyclic GMP 3'-nucleotidohydrolase, EC 3.1.4.16
   H2O + 2',3'-Cyclic GMP → H+ + Gp  (cytosol)
   Genes: 1256198_._3_._peg_._2093

44. ATP:adenosine 5'-phosphotransferase, EC 2.7.1.20, 2.7.1.74
   ATP + Adenosine ⇌ ADP + AMP + H+  (cytosol)
   Genes: 1256198_._3_._peg_._2620

45. 2'-Deoxyguanosine 5'-diphosphate:oxidized-thioredoxin 2'-oxidoreductase, EC 1.17.4.1
   GDP + trdrd → H2O + dGDP + trdox  (cytosol)
   Genes: 1256198_._3_._peg_._848 and 1256198_._3_._peg_._849 and 1256198_._3_._peg_._977

46. 5-Hydroxyisourate amidohydrolase, EC 3.5.2.17
   H2O + 5-Hydroxyisourate → H+ + 5-Hydroxy-2-oxo-4-ureido-2,5-dihydro-1H-imidazole-5-carboxylate  (cytosol)
   Genes: 1256198_._3_._peg_._2756

47. rxn04457
   5-Hydroxy-2-oxo-4-ureido-2,5-dihydro-1H-imidazole-5-carboxylate → CO2 + (R)-Allantoin  (cytosol)

48. Deoxyadenosine aminohydrolase, EC 3.5.4.4
   H2O + H+ + Deoxyadenosine → NH3 + Deoxyinosine  (cytosol)
   Genes: 1256198_._3_._peg_._2040

49. Adenosine aminohydrolase, EC 3.5.4.4
   H2O + H+ + Adenosine → NH3 + Inosine  (cytosol)
   Genes: 1256198_._3_._peg_._2040